metacyc:L-lysine biosynthesis II in Pseudomonas putida KT2440
Subsystem of Pseudomonas putida KT2440 (brsynth/rptools), a genome-scale metabolic model of Pseudomonas putida KT2440. It holds 4 reactions and 6 genes.

1. R1F73F81, EC 2.7.2.4
   ATP + L-aspartate -> 4-phospho-L-aspartate + ADP  (cytoplasm)
   Genes: AK_PSEPK
   Rhea 23776, 23777; KEGG R00480; MetaNetX MNXR96085

2. RBA7B9632, EC 1.2.1.11
   H(+) + 4-phospho-L-aspartate + NADPH -> L-aspartate 4-semialdehyde + NADP(+) + phosphate  (cytoplasm)
   Genes: Q88LE4_PSEPK
   Rhea 24284, 24285; KEGG R02291; MetaNetX MNXR96039

3. R7177CB18, EC 5.1.1.7
   meso-2,6-diaminopimelate <-> LL-2,6-diaminopimelate  (cytoplasm)
   Genes: DAPF_PSEPK or Q88GD4_PSEPK
   Rhea 15393, 15394; KEGG R02735; MetaNetX MNXR97143

4. RF617B30E, EC 4.1.1.20
   H(+) + meso-2,6-diaminopimelate -> CO2 + L-lysine  (cytoplasm)
   Genes: Q88CF4_PSEPK or Q88L58_PSEPK
   Rhea 15101, 15102; KEGG R00451; MetaNetX MNXR97141